Nucleotide Metabolism in Escherichia coli (genome 562.13772)
Subsystem of BiGGr 562_13772, a genome-scale metabolic model of Escherichia coli (genome 562.13772). It holds 9 reactions and 9 genes.
The model file names no subsystems; reactions are grouped by the subsystem or pathway that their identifiers have in BiGG, VMH, KEGG or MetaCyc, so a group may be only a fragment of its pathway.

- cytidine + GTP(4-) → cytidine 5'-monophosphate(2-) + GDP(3-) + hydron in the cytosol. cytidine kinase (GTP), encoded by CBFPGKDP_02025. Rhea 28162.
- 2'-deoxyuridine + phosphate ⇌ 2-deoxy-alpha-D-ribose 1-phosphate(2-) + uracil in the cytosol. deoxyuridine phosphorylase, encoded by CBFPGKDP_04609 or CBFPGKDP_04611. Rhea 22824.
- 2'-deoxyadenosine + phosphate ⇌ 2-deoxy-alpha-D-ribose 1-phosphate(2-) + adenine in the cytosol. purine-nucleoside phosphorylase (Deoxyadenosine), encoded by CBFPGKDP_04611. Rhea 27742.
- ATP(4-) + uridine → ADP(3-) + hydron + uridine 5'-monophosphate(2-) in the cytosol. uridine kinase (ATP:Uridine), encoded by CBFPGKDP_02025. Rhea 16825.
- GTP(4-) + H2O → guanosine 5'-monophosphate(2-) + hydron + diphosphate(3-) in the cytosol. Nucleoside triphosphate pyrophosphorylase (gtp), encoded by CBFPGKDP_04727 or CBFPGKDP_02741. Rhea 29391.
- ADP-D-ribose(2-) + H2O → adenosine 5'-monophosphate(2-) + 2 hydron + D-ribofuranose 5-phosphate(2-) in the cytosol. ADPribose diphosphatase, encoded by CBFPGKDP_03516 or CBFPGKDP_03174. Rhea 10412.
- H2O + ITP(4-) → hydron + IMP(2-) + diphosphate(3-) in the cytosol. Nucleoside triphosphate pyrophosphorylase (itp), encoded by CBFPGKDP_02944. Rhea 29399.
- H2O + XTP(4-) → hydron + diphosphate(3-) + 5'-xanthylate(2-) in the cytosol. Nucleoside triphosphate pyrophosphorylase (xtp), encoded by CBFPGKDP_02944. Rhea 28610.
- ATP(4-) + pyridoxaminium(1+) → ADP(3-) + hydron + pyridoxamine 5'-phosphate(1-) in the cytosol. pyridoxamine kinase, encoded by CBFPGKDP_02398. Rhea 25104.